Pathway: Pentose phosphate pathway - Streptomyces sp. S1D4-11
KEGG pathway stsd00030
Organism: Streptomyces sp. S1D4-11 (Prokaryotes > Bacteria > Actinomycetota > Streptomyces)
Genes are placed on KEGG's reference pathway by orthology. The organism may not use every step.
Class: Metabolism > Carbohydrate metabolism

[Pentose phosphate pathway (Pentose phosphate cycle) (module M00004, complete in this genome)]
(1) beta-D-Glucose 6-phosphate => D-Glucono-1,5-lactone 6-phosphate. beta-D-Glucose 6-phosphate + NADP+ <=> D-Glucono-1,5-lactone 6-phosphate + NADPH + H+ (R02736, EC 1.1.1.363, 1.1.1.49). Catalysed by glucose-6-phosphate 1-dehydrogenase: zwf (HEP87_05990), zwf (HEP87_15465), zwf (HEP87_44155). Alternatively: beta-D-Glucose 6-phosphate + NAD+ <=> D-Glucono-1,5-lactone 6-phosphate + NADH + H+ (R10907, EC 1.1.1.363). Catalysed by glucose-6-phosphate 1-dehydrogenase: zwf.
(2) D-Glucono-1,5-lactone 6-phosphate => 6-Phospho-D-gluconate. D-Glucono-1,5-lactone 6-phosphate + H2O <=> 6-Phospho-D-gluconate (R02035, EC 3.1.1.31). Catalysed by 6-phosphogluconolactonase: HEP87_05995.
(3) 6-Phospho-D-gluconate => D-Ribulose 5-phosphate. 6-Phospho-D-gluconate + NADP+ <=> D-Ribulose 5-phosphate + CO2 + NADPH + H+ (R01528, EC 1.1.1.44). Catalysed by 6-phosphogluconate dehydrogenase: gnd (HEP87_06000), gnd (HEP87_27510), gnd (HEP87_44140). Alternatively: 6-Phospho-D-gluconate + NAD+ <=> D-Ribulose 5-phosphate + CO2 + NADH + H+ (R10221, EC 1.1.1.343). Catalysed by 6-phosphogluconate dehydrogenase: gnd.
(4) D-Ribulose 5-phosphate <=> D-Xylulose 5-phosphate (R01529, EC 5.1.3.1). Catalysed by ribulose-phosphate 3-epimerase: rpe (HEP87_12400).
(5) From the product of step 3: D-Ribulose 5-phosphate <=> D-Ribose 5-phosphate. D-Ribose 5-phosphate <=> D-Ribulose 5-phosphate (R01056, EC 5.3.1.6). Catalysed by ribose 5-phosphate isomerase A: rpiA (HEP87_06020); ribose 5-phosphate isomerase B: HEP87_20200, HEP87_53980.
(6) D-Ribose 5-phosphate + D-Xylulose 5-phosphate <=> Sedoheptulose 7-phosphate + D-Glyceraldehyde 3-phosphate. Sedoheptulose 7-phosphate + D-Glyceraldehyde 3-phosphate <=> D-Ribose 5-phosphate + D-Xylulose 5-phosphate (R01641, EC 2.2.1.1). Catalysed by transketolase: tkt (HEP87_15455), HEP87_42555, tkt (HEP87_44165), HEP87_45090, tkt (HEP87_54010).
(7) Sedoheptulose 7-phosphate + D-Glyceraldehyde 3-phosphate <=> D-Erythrose 4-phosphate + D-Fructose 6-phosphate (R08575, EC 2.2.1.2). Catalysed by transaldolase: HEP87_06005, tal (HEP87_15460), tal (HEP87_44160), tal (HEP87_54005).
(8) D-Erythrose 4-phosphate + D-Xylulose 5-phosphate <=> D-Fructose 6-phosphate + D-Glyceraldehyde 3-phosphate. D-Fructose 6-phosphate + D-Glyceraldehyde 3-phosphate <=> D-Erythrose 4-phosphate + D-Xylulose 5-phosphate (R01067, EC 2.2.1.1). Catalysed by transketolase: tkt, HEP87_42555, HEP87_45090.
(9) D-Fructose 6-phosphate <=> alpha-D-Glucose 6-phosphate. alpha-D-Glucose 6-phosphate <=> D-Fructose 6-phosphate (R13199, EC 5.3.1.9). Catalysed by glucose-6-phosphate isomerase: pgi (HEP87_15525), pgi (HEP87_44145).
(10) alpha-D-Glucose 6-phosphate <=> beta-D-Glucose 6-phosphate (R02739, EC 5.3.1.9). Catalysed by glucose-6-phosphate isomerase: pgi.

[Formaldehyde assimilation, ribulose monophosphate pathway (module M00345, partly present)]
(1) D-Ribulose 5-phosphate + Formaldehyde <=> D-arabino-Hex-3-ulose 6-phosphate. Reaction R05338. No gene is listed for this step.
(2) D-arabino-Hex-3-ulose 6-phosphate <=> D-Fructose 6-phosphate. Reaction R05339. No gene is listed for this step.
(3) D-Fructose 6-phosphate => D-Fructose 1,6-bisphosphate. ATP + D-Fructose 6-phosphate <=> ADP + D-Fructose 1,6-bisphosphate (R00756, EC 2.7.1.11). Catalysed by ATP-dependent phosphofructokinase / diphosphate-dependent phosphofructokinase: HEP87_10340, HEP87_16665, HEP87_35690.
(4) D-Fructose 1,6-bisphosphate <=> D-Glyceraldehyde 3-phosphate. D-Fructose 1,6-bisphosphate <=> Glycerone phosphate + D-Glyceraldehyde 3-phosphate (R01068, EC 4.1.2.13). Catalysed by fructose-bisphosphate aldolase, class II: HEP87_08930, fbaA (HEP87_29115).

[Further reactions]
2-Dehydro-3-deoxy-6-phospho-D-gluconate <=> D-Glyceraldehyde 3-phosphate + Pyruvate (R05605, EC 4.1.2.14). Catalysed by 2-dehydro-3-deoxyphosphogluconate aldolase / (4S)-4-hydroxy-2-oxoglutarate aldolase: HEP87_02620, eda (HEP87_17915).
D-Ribose 5-phosphate <=> 5-Phospho-alpha-D-ribose 1-diphosphate. ATP + D-Ribose 5-phosphate <=> AMP + 5-Phospho-alpha-D-ribose 1-diphosphate (R01049, EC 2.7.6.1). Catalysed by ribose-phosphate pyrophosphokinase: HEP87_23270, HEP87_47275.
2-Dehydro-3-deoxy-D-gluconate => 2-Dehydro-3-deoxy-6-phospho-D-gluconate. ATP + 2-Dehydro-3-deoxy-D-gluconate <=> ADP + 2-Dehydro-3-deoxy-6-phospho-D-gluconate (R01541, EC 2.7.1.45). Catalysed by 2-dehydro-3-deoxygluconokinase: HEP87_33540.
D-Fructose 6-phosphate <=> D-Fructose 1,6-bisphosphate. Diphosphate + D-Fructose 6-phosphate <=> Orthophosphate + D-Fructose 1,6-bisphosphate (R00764, EC 2.7.1.90). Catalysed by ATP-dependent phosphofructokinase / diphosphate-dependent phosphofructokinase: HEP87_10340, HEP87_16665, HEP87_35690.
D-Fructose 1,6-bisphosphate => D-Fructose 6-phosphate. D-Fructose 1,6-bisphosphate + H2O <=> D-Fructose 6-phosphate + Orthophosphate (R00762, EC 3.1.3.11). Catalysed by fructose-1,6-bisphosphatase II: glpX (HEP87_33855).
alpha-D-Glucose 6-phosphate <=> beta-D-Fructose 6-phosphate (R02740, EC 5.3.1.9). Catalysed by glucose-6-phosphate isomerase: pgi.
D-Gluconic acid => 6-Phospho-D-gluconate. ATP + D-Gluconic acid <=> ADP + 6-Phospho-D-gluconate (R01737, EC 2.7.1.12). Catalysed by gluconokinase: HEP87_09100, HEP87_13820.
D-Glucono-1,5-lactone => D-Gluconic acid. D-Glucono-1,5-lactone + H2O <=> D-Gluconic acid (R01519, EC 3.1.1.17). Catalysed by gluconolactonase: HEP87_24345.
D-Ribose <=> D-Ribose 5-phosphate. ATP + D-Ribose <=> ADP + D-Ribose 5-phosphate (R01051, EC 2.7.1.15). Catalysed by ribokinase: rbsK (HEP87_16190), HEP87_20950, HEP87_64285.
alpha-D-Ribose 1-phosphate <=> D-Ribose 5-phosphate (R01057, EC 5.4.2.2). Catalysed by phosphoglucomutase: pgm (HEP87_50645).
beta-D-Glucose <=> D-Glucono-1,5-lactone. beta-D-Glucose + NAD+ <=> D-Glucono-1,5-lactone + NADH + H+ (R01520, EC 1.1.1.47). Catalysed by glucose 1-dehydrogenase: HEP87_09085.
beta-D-Glucose <=> D-Glucono-1,5-lactone. beta-D-Glucose + NADP+ <=> D-Glucono-1,5-lactone + NADPH + H+ (R01521, EC 1.1.1.47). Catalysed by glucose 1-dehydrogenase: HEP87_09085.
2-Deoxy-D-ribose 5-phosphate <=> D-Glyceraldehyde 3-phosphate. 2-Deoxy-D-ribose 5-phosphate <=> D-Glyceraldehyde 3-phosphate + Acetaldehyde (R01066, EC 4.1.2.4). Catalysed by deoxyribose-phosphate aldolase: deoC (HEP87_33035).
Deoxyribose <=> 2-Deoxy-D-ribose 5-phosphate. 2-Deoxy-D-ribose 5-phosphate + ADP <=> Deoxyribose + ATP (R02750, EC 2.7.1.15). Catalysed by ribokinase: rbsK, HEP87_20950, HEP87_64285.

[Modules complete in this genome]
Pentose phosphate pathway (Pentose phosphate cycle) (M00004)
PRPP biosynthesis, ribose-5P => PRPP (M00005)
Pentose phosphate pathway, oxidative phase, glucose-6P => ribulose-5P (M00006)
Pentose phosphate pathway, non-oxidative phase, fructose-6P => ribose-5P (M00007)
